Path2Models BMID000000140693: Histidine metabolism
Organism: Roseiflexus sp. (strain RS-1)
19 reactions and 24 genes.
The model assigns no subsystems; reactions are grouped by the KEGG pathway of their KEGG reaction, so a group may be only a fragment of its pathway. Arrows are two-way because the pipeline did not curate directions.

- H2O + N(tele)-methylhistaminium + dioxygen <-> NH4(+) + hydrogen peroxide + 1-methylimidazole-4-acetaldehyde in the intracellular. N-Methylhistamine:oxygen oxidoreductase (deaminating) (copper-containing) (EC 1.4.3.4), encoded by RoseRS_2594 or RoseRS_2925. KEGG R04674.
- H(+) + H2O + 4-oxoglutaramate <-> H(+) + NH4(+) + 2-oxoglutarate in the intracellular. R00270, no gene assigned. KEGG R00270.
- 3-(imidazol-4-yl)-2-oxopropyl phosphate(2-) + L-glutamate <-> L-histidinol phosphate(1-) + 2-oxoglutarate in the intracellular. 5-Amino-2-oxopentanoate:2-oxoglutarate aminotransferase (EC 2.6.1.9), encoded by RoseRS_3872 or MetaCyc_GH5Z_3921_MONOMER. KEGG R03243.
- L-histidinol(1+) + phosphate <-> L-histidinol phosphate(1-) + H2O in the intracellular. L-Histidinol-phosphate phosphohydrolase (EC 3.1.3.15), encoded by MetaCyc_GH5Z_4271_MONOMER. KEGG R03013.
- NH4(+) + trans-urocanate <-> L-histidine zwitterion in the intracellular. L-histidine ammonia-lyase (urocanate-forming) (EC 4.3.1.3), no gene assigned. KEGG R01168.
- H2O + L-histidinal + NAD(+) <-> 2 H(+) + NADH(2-) + L-histidine zwitterion in the intracellular. L-histidinal:NAD+ oxidoreductase (EC 1.1.1.23), encoded by RoseRS_3179 or MetaCyc_GH5Z_3217_MONOMER. KEGG R01163.
- H(+) + S-adenosyl-L-homocysteine + N(pros)-methyl-L-histidine <-> L-histidine zwitterion + S-adenosyl-L-methionine in the intracellular. S-adenosyl-L-methionine:L-histidine N-methyltransferase (EC 2.1.1.-), encoded by RoseRS_0352. KEGG R01159.
- 2 H(+) + NADH(2-) + imidazole-4-acetate <-> imidazole-4-acetaldehyde + H2O + NAD(+) in the intracellular. Imidazole acetaldehyde:NAD+ oxidoreductase (EC 1.2.1.3), encoded by RoseRS_0265 or RoseRS_0829 or MetaCyc_GH5Z_267_MONOMER. KEGG R04065.
- H(+) + NADH(2-) + L-histidinal <-> L-histidinol(1+) + NAD(+) in the intracellular. L-Histidinol:NAD+ oxidoreductase (EC 1.1.1.23), encoded by RoseRS_3179 or MetaCyc_GH5Z_3217_MONOMER. KEGG R03012.
- ATP + 5-phosphoribosyl diphosphate <-> diphosphate(3-) + 1-(5-phospho-D-ribosyl)-ATP in the intracellular. 1-(5-phospho-D-ribosyl)-ATP:diphosphate phospho-alpha-D-ribosyl-transferase (EC 2.4.2.17), encoded by RoseRS_3180 or MetaCyc_GH5Z_3218_MONOMER. KEGG R01071.
- H(+) + diphosphate(3-) + 1-(5-phosphoribosyl)-5'-AMP <-> 1-(5-phospho-D-ribosyl)-ATP + H2O in the intracellular. Phosphoribosyl-ATP pyrophosphohydrolase (EC 3.6.1.31), encoded by RoseRS_0207 or MetaCyc_GH5Z_209_MONOMER. KEGG R04035.
- 3-(imidazol-4-yl)-2-oxopropyl phosphate(2-) + H2O <-> D-erythro-1-(imidazol-4-yl)glycerol 3-phosphate(2-) in the intracellular. D-erythro-1-(Imidazol-4-yl)glycerol 3-phosphate hydro-lyase (EC 4.2.1.19), encoded by RoseRS_1120 or MetaCyc_GH5Z_1134_MONOMER. KEGG R03457.
- H(+) + D-erythro-1-(imidazol-4-yl)glycerol 3-phosphate(2-) + 5-amino-1-(5-phospho-D-ribosyl)imidazole-4-carboxamide(2-) + L-glutamate <-> 5-[(5-phospho-1-deoxy-D-ribulos-1-ylimino)methylamino]-1-(5-phospho-D-ribosyl)imidazole-4-carboxamide + L-glutamine zwitterion in the intracellular. R04558 (EC 2.4.2.-, 4.1.3.-), encoded by RoseRS_3194 or RoseRS_3191 or MetaCyc_GH5Z_3229_MONOMER or MetaCyc_GH5Z_3232_MONOMER. KEGG R04558.
- 1-(5-phospho-D-ribosyl)-5-[(5-phospho-D-ribosylamino)methylideneamino]imidazole-4-carboxamide(4-) <-> 5-[(5-phospho-1-deoxy-D-ribulos-1-ylimino)methylamino]-1-(5-phospho-D-ribosyl)imidazole-4-carboxamide in the intracellular. N-(5'-Phospho-D-ribosylformimino)-5-amino-1- (5''-phospho-D-ribosyl)-4-imidazolecarboxamide ketol-isomerase (EC 5.3.1.16), encoded by RoseRS_3192 or MetaCyc_GH5Z_3230_MONOMER. KEGG R04640.
- 1-(5-phospho-D-ribosyl)-5-[(5-phospho-D-ribosylamino)methylideneamino]imidazole-4-carboxamide(4-) <-> 1-(5-phosphoribosyl)-5'-AMP + H2O in the intracellular. 1-(5-phospho-D-ribosyl)-AMP 1,6-hydrolase (EC 3.5.4.19), encoded by RoseRS_0207 or MetaCyc_GH5Z_209_MONOMER. KEGG R04037.
- H(+) + H2O + 4-Imidazolone-5-propanoate <-> H(+) + formyl-isoglutamine in the intracellular. R04282, no gene assigned. KEGG R04282.
- H(+) + H2O + 4-Imidazolone-5-propanoate <-> H(+) + N-formimidoyl-L-glutamate(1-) in the intracellular. 4-imidazolone-5-propanoate amidohydrolase (EC 3.5.2.7), no gene assigned. KEGG R02288.
- H2O + N-formimidoyl-L-glutamate(1-) <-> formamide + L-glutamate in the intracellular. N-Formimino-L-glutamate formiminohydrolase (EC 3.5.3.8), encoded by MetaCyc_GH5Z_1454_MONOMER. KEGG R02285.
- H(+) + 4-Imidazolone-5-propanoate <-> H(+) + H2O + trans-urocanate in the intracellular. 4,5-Dihydro-4-oxo-5-imidazolepropanoate hydro-lyase (EC 4.2.1.49), no gene assigned. KEGG R02914.